# Cardiolipin Biosynthesis CL(8:0/11:0/a-13:0/24:0) (SMP0228555)

Organism: Homo sapiens
Category: Metabolite Pathway / Metabolic

## Reactions among these elements
1. Dihydroxyacetone phosphate + NADH => Glycerol 3-phosphate + NAD; catalyst: Glycerol-3-phosphate dehydrogenase [NAD(+)], cytoplasmic (GPD1)
2. Octanoyl-CoA + Glycerol 3-phosphate => Coenzyme A + LysoPA(8:0/0:0); catalyst: Glycerol-3-phosphate acyltransferase (GPAM)

## Proteins
Glycerol-3-phosphate dehydrogenase [NAD(+)], cytoplasmic (GPD1, P21695); 1-Acyl-sn-glycerol-3-phosphate acyltransferase epsilon (AGPAT5, Q9NUQ2); Phosphatidate cytidylyltransferase 2 (CDS2, O95674); CDP-diacylglycerol--glycerol-3-phosphate 3-phosphatidyltransferase, mitochondrial (PGS1, Q32NB8); Phosphatidylglycerophosphatase and protein-tyrosine phosphatase 1 (PTPMT1, Q8WUK0); Cardiolipin synthase (CRLS1, Q9UJA2); Glycerol-3-phosphate acyltransferase

## Genes in the diagram
GPAM

## Metabolites
Coenzyme A; Cytidine monophosphate; Cytidine triphosphate; Dihydroxyacetone phosphate; Glycerol 3-phosphate; Hydrogen Ion; LysoPA(8:0/0:0); NAD; NADH; Octanoyl-CoA; PG(16:0/16:0); Phosphate; Pyrophosphate; Undecanoyl-CoA; Water

## Description
Cardiolipin (CL) is an important component of the inner mitochondrial membrane where it constitutes about 20% of the total lipid composition. It is essential for the optimal function of numerous enzymes that are involved in mitochondrial energy metabolism (Wikipedia). Cardiolipin biosynthesis occurs mainly in the mitochondria, but there also exists an alternative synthesis route for CDP-diacylglycerol that takes place in the endoplasmic reticulum. This second route may supplement this pathway. All membrane-localized enzymes are coloured dark green in the image. First, dihydroxyacetone phosphate (or glycerone phosphate) from glycolysis is used by the cytosolic enzyme glycerol-3-phosphate dehydrogenase [NAD(+)] to synthesize sn-glycerol 3-phosphate. Second, the mitochondrial outer membrane enzyme glycerol-3-phosphate acyltransferase esterifies an acyl-group to the sn-1 position of sn-glycerol 3-phosphate to form 1-acyl-sn-glycerol 3-phosphate (lysophosphatidic acid or LPA). Third, the enzyme 1-acyl-sn-glycerol-3-phosphate acyltransferase converts LPA into phosphatidic acid (PA or 1,2-diacyl-sn-glycerol 3-phosphate) by esterifying an acyl-group to the sn-2 position of the glycerol backbone. PA is then transferred to the inner mitochondrial membrane to continue cardiolipin synthesis. Fourth, magnesium-dependent phosphatidate cytidylyltransferase catalyzes the conversion of PA into CDP-diacylglycerol. Fifth, CDP-diacylglycerol--glycerol-3-phosphate 3-phosphatidyltransferase synthesizes phosphatidylglycerophosphate (PGP). Sixth, phosphatidylglycerophosphatase and protein-tyrosine phosphatase dephosphorylates PGP to form phosphatidylglycerol (PG). Last, cardiolipin synthase catalyzes the synthesis of cardiolipin by transferring a phosphatidyl group from a second CDP-diacylglycerol to PG. It requires a divalent metal cation cofactor.

## References
PMID 16678169, PMID 21173190, PMID 22409430, PMID 18238778, PMID 24549054, PMID 7772607, PMID 14702039, PMID 17974005